One subsystem of Pseudomonas_E_qingdaonensis_S29_bc29_testmultiplegenomes (TheMEMOLab/SalmonMicrobialGenomeAtlas_SMGA), a genome-scale metabolic model of an organism or community that the file does not name: 164 reactions and 247 genes (part 1 of 2).

reaction | equation | compartment | EC | gene rule | PMID
2-Hydroxyphenylacetate transport in via proton symport reversible | 2-Hydroxyphenylacetate [extracellular space] + proton [extracellular space] <=> 2-Hydroxyphenylacetate [cytosol] + proton [cytosol] | several | - | - | -
4-Hydroxybenzoate transport via proton symport | 4-hydroxybenzoate [extracellular space] + proton [extracellular space] <=> 4-hydroxybenzoate [cytosol] + proton [cytosol] | several | - | Pseudomonas_E_qingdaonensis_S29_bc29__testmultiplegenomes.RAST.CDS.6136 | -
Transport of 4-Aminobutyrate  via Proton Symport, Reversible | 4-Aminobutanoate [extracellular space] + proton [extracellular space] <=> 4-Aminobutanoate [cytosol] + proton [cytosol] | several | - | Pseudomonas_E_qingdaonensis_S29_bc29__testmultiplegenomes.RAST.CDS.784 or Pseudomonas_E_qingdaonensis_S29_bc29__testmultiplegenomes.RAST.CDS.1240 or Pseudomonas_E_qingdaonensis_S29_bc29__testmultiplegenomes.RAST.CDS.2277 or Pseudomonas_E_qingdaonensis_S29_bc29__testmultiplegenomes.RAST.CDS.2278 or Pseudomonas_E_qingdaonensis_S29_bc29__testmultiplegenomes.RAST.CDS.785 | -
Acetoacetate Transport via Proton Symport | Acetoacetate [extracellular space] + proton [extracellular space] <=> Acetoacetate [cytosol] + proton [cytosol] | several | - | Pseudomonas_E_qingdaonensis_S29_bc29__testmultiplegenomes.RAST.CDS.1276 or Pseudomonas_E_qingdaonensis_S29_bc29__testmultiplegenomes.RAST.CDS.1277 | -
Acetaldehyde Reversible Transport | Acetaldehyde [extracellular space] <=> Acetaldehyde [cytosol] | several | - | - | -
N-Acetyl-D-glucosamine transport via PEP:Pyr PTS | N-acetyl-D-glucosamine [extracellular space] + Phosphoenolpyruvate [cytosol] => N-acetyl-D-glucosamine 6-phosphate(2-) [cytosol] + Pyruvate [cytosol] | several | - | Pseudomonas_E_qingdaonensis_S29_bc29__testmultiplegenomes.RAST.CDS.3742 or Pseudomonas_E_qingdaonensis_S29_bc29__testmultiplegenomes.RAST.CDS.3741 | -
adenine transport in via proton symport, reversible | Adenine [extracellular space] + proton [extracellular space] <=> Adenine [cytosol] + proton [cytosol] | several | - | Pseudomonas_E_qingdaonensis_S29_bc29__testmultiplegenomes.RAST.CDS.332 | -
2-oxoglutarate reversible transport via symport | 2-Oxoglutarate [extracellular space] + proton [extracellular space] <=> 2-Oxoglutarate [cytosol] + proton [cytosol] | several | - | Pseudomonas_E_qingdaonensis_S29_bc29__testmultiplegenomes.RAST.CDS.6178 | -
D-alanyl-D-alanine (DalaDala) transport via ABC system | D-Alanyl-D-alanine [extracellular space] + ATP [cytosol] + Water [cytosol] => ADP [cytosol] + D-Alanyl-D-alanine [cytosol] + proton [cytosol] + hydrogenphosphate [cytosol] | several | - | Pseudomonas_E_qingdaonensis_S29_bc29__testmultiplegenomes.RAST.CDS.3573 or Pseudomonas_E_qingdaonensis_S29_bc29__testmultiplegenomes.RAST.CDS.3575 or (Pseudomonas_E_qingdaonensis_S29_bc29__testmultiplegenomes.RAST.CDS.3571 or Pseudomonas_E_qingdaonensis_S29_bc29__testmultiplegenomes.RAST.CDS.3568 or Pseudomonas_E_qingdaonensis_S29_bc29__testmultiplegenomes.RAST.CDS.3567) or Pseudomonas_E_qingdaonensis_S29_bc29__testmultiplegenomes.RAST.CDS.3572 or Pseudomonas_E_qingdaonensis_S29_bc29__testmultiplegenomes.RAST.CDS.3574 | -
L-alanyl-L-aspartate transport via ABC system | L-alanyl-L-aspartate [extracellular space] + ATP [cytosol] + Water [cytosol] => ADP [cytosol] + L-alanyl-L-aspartate [cytosol] + proton [cytosol] + hydrogenphosphate [cytosol] | several | - | Pseudomonas_E_qingdaonensis_S29_bc29__testmultiplegenomes.RAST.CDS.1684 | -
L-alanyl-L-glutamine transport via ABC system | L-alanyl-L-glutamine [extracellular space] + ATP [cytosol] + Water [cytosol] => ADP [cytosol] + L-alanyl-L-glutamine [cytosol] + proton [cytosol] + hydrogenphosphate [cytosol] | several | - | Pseudomonas_E_qingdaonensis_S29_bc29__testmultiplegenomes.RAST.CDS.1684 | -
L-alanyl-L-glutamate transport via ABC system | L-alanyl-L-glutamate [extracellular space] + ATP [cytosol] + Water [cytosol] => ADP [cytosol] + L-alanyl-L-glutamate [cytosol] + proton [cytosol] + hydrogenphosphate [cytosol] | several | - | Pseudomonas_E_qingdaonensis_S29_bc29__testmultiplegenomes.RAST.CDS.1684 | -
L-alanylglycine transport via ABC system | L-alanylglycine [extracellular space] + ATP [cytosol] + Water [cytosol] => ADP [cytosol] + L-alanylglycine [cytosol] + proton [cytosol] + hydrogenphosphate [cytosol] | several | - | Pseudomonas_E_qingdaonensis_S29_bc29__testmultiplegenomes.RAST.CDS.1684 | -
L-alanyl-L-histidine transport via ABC system | L-alanyl-L-histidine [extracellular space] + ATP [cytosol] + Water [cytosol] => ADP [cytosol] + L-alanyl-L-histidine [cytosol] + proton [cytosol] + hydrogenphosphate [cytosol] | several | - | Pseudomonas_E_qingdaonensis_S29_bc29__testmultiplegenomes.RAST.CDS.1684 | -
L-alanyl-L-leucine transport via ABC system | L-alanyl-L-leucine [extracellular space] + ATP [cytosol] + Water [cytosol] => ADP [cytosol] + L-alanyl-L-leucine [cytosol] + proton [cytosol] + hydrogenphosphate [cytosol] | several | - | Pseudomonas_E_qingdaonensis_S29_bc29__testmultiplegenomes.RAST.CDS.1684 | -
L-alanyl-L-threonine transport via ABC system | L-alanyl-L-threonine [extracellular space] + ATP [cytosol] + Water [cytosol] => ADP [cytosol] + L-alanyl-L-threonine [cytosol] + proton [cytosol] + hydrogenphosphate [cytosol] | several | - | Pseudomonas_E_qingdaonensis_S29_bc29__testmultiplegenomes.RAST.CDS.1684 | -
L-alanine transport in via proton symport | L-alanine [extracellular space] + proton [extracellular space] => L-alanine [cytosol] + proton [cytosol] | several | - | Pseudomonas_E_qingdaonensis_S29_bc29__testmultiplegenomes.RAST.CDS.5567 | -
Alanine-Sodium symporter | L-alanine [extracellular space] + Sodium [extracellular space] <=> L-alanine [cytosol] + Sodium [cytosol] | several | - | Pseudomonas_E_qingdaonensis_S29_bc29__testmultiplegenomes.RAST.CDS.5567 | -
Allatoin transport in via proton symport | Allantoin [extracellular space] + proton [extracellular space] <=> Allantoin [cytosol] + proton [cytosol] | several | - | Pseudomonas_E_qingdaonensis_S29_bc29__testmultiplegenomes.RAST.CDS.5334 or Pseudomonas_E_qingdaonensis_S29_bc29__testmultiplegenomes.RAST.CDS.2034 | -
arbutin transport via PEP:Pyr PTS | Arbutin [extracellular space] + Phosphoenolpyruvate [cytosol] => Arbutin 6-phosphate [cytosol] + Pyruvate [cytosol] | several | - | Pseudomonas_E_qingdaonensis_S29_bc29__testmultiplegenomes.RAST.CDS.3742 or Pseudomonas_E_qingdaonensis_S29_bc29__testmultiplegenomes.RAST.CDS.3741 | -
L-arginine transport via ABC system | L-arginine [extracellular space] + ATP [cytosol] + Water [cytosol] => ADP [cytosol] + L-arginine [cytosol] + proton [cytosol] + hydrogenphosphate [cytosol] | several | 3.6.3.21 | Pseudomonas_E_qingdaonensis_S29_bc29__testmultiplegenomes.RAST.CDS.2928 or (Pseudomonas_E_qingdaonensis_S29_bc29__testmultiplegenomes.RAST.CDS.6002 or Pseudomonas_E_qingdaonensis_S29_bc29__testmultiplegenomes.RAST.CDS.2931) or Pseudomonas_E_qingdaonensis_S29_bc29__testmultiplegenomes.RAST.CDS.2930 or Pseudomonas_E_qingdaonensis_S29_bc29__testmultiplegenomes.RAST.CDS.2929 | -
Y+Lat2 Utilized Transport | L-arginine [extracellular space] + Ornithine [cytosol] <=> L-arginine [cytosol] + Ornithine [extracellular space] | several | - | Pseudomonas_E_qingdaonensis_S29_bc29__testmultiplegenomes.RAST.CDS.3484 or Pseudomonas_E_qingdaonensis_S29_bc29__testmultiplegenomes.RAST.CDS.3483 | -
ornithine transport via ABC system | ATP [cytosol] + Water [cytosol] + Ornithine [extracellular space] => ADP [cytosol] + proton [cytosol] + Ornithine [cytosol] + hydrogenphosphate [cytosol] | several | 3.6.3.21 | Pseudomonas_E_qingdaonensis_S29_bc29__testmultiplegenomes.RAST.CDS.36 or (Pseudomonas_E_qingdaonensis_S29_bc29__testmultiplegenomes.RAST.CDS.2065 or Pseudomonas_E_qingdaonensis_S29_bc29__testmultiplegenomes.RAST.CDS.35 or Pseudomonas_E_qingdaonensis_S29_bc29__testmultiplegenomes.RAST.CDS.678) or (Pseudomonas_E_qingdaonensis_S29_bc29__testmultiplegenomes.RAST.CDS.6002 or Pseudomonas_E_qingdaonensis_S29_bc29__testmultiplegenomes.RAST.CDS.2931) or Pseudomonas_E_qingdaonensis_S29_bc29__testmultiplegenomes.RAST.CDS.2928 or Pseudomonas_E_qingdaonensis_S29_bc29__testmultiplegenomes.RAST.CDS.2930 or (Pseudomonas_E_qingdaonensis_S29_bc29__testmultiplegenomes.RAST.CDS.2067 or Pseudomonas_E_qingdaonensis_S29_bc29__testmultiplegenomes.RAST.CDS.4409 or Pseudomonas_E_qingdaonensis_S29_bc29__testmultiplegenomes.RAST.CDS.676 or Pseudomonas_E_qingdaonensis_S29_bc29__testmultiplegenomes.RAST.CDS.675 or Pseudomonas_E_qingdaonensis_S29_bc29__testmultiplegenomes.RAST.CDS.32) or Pseudomonas_E_qingdaonensis_S29_bc29__testmultiplegenomes.RAST.CDS.2929 or (Pseudomonas_E_qingdaonensis_S29_bc29__testmultiplegenomes.RAST.CDS.677 or Pseudomonas_E_qingdaonensis_S29_bc29__testmultiplegenomes.RAST.CDS.34) | -
L-aspartate transport via ABC system | L-aspartate [extracellular space] + ATP [cytosol] + Water [cytosol] => ADP [cytosol] + L-aspartate [cytosol] + proton [cytosol] + hydrogenphosphate [cytosol] | several | 3.6.3.21 | Pseudomonas_E_qingdaonensis_S29_bc29__testmultiplegenomes.RAST.CDS.6280 or Pseudomonas_E_qingdaonensis_S29_bc29__testmultiplegenomes.RAST.CDS.6282 or Pseudomonas_E_qingdaonensis_S29_bc29__testmultiplegenomes.RAST.CDS.6281 or (Pseudomonas_E_qingdaonensis_S29_bc29__testmultiplegenomes.RAST.CDS.3659 or Pseudomonas_E_qingdaonensis_S29_bc29__testmultiplegenomes.RAST.CDS.6283) | -
L-aspartate reversible transport via proton symport | L-aspartate [extracellular space] + proton [extracellular space] <=> L-aspartate [cytosol] + proton [cytosol] | several | - | (Pseudomonas_E_qingdaonensis_S29_bc29__testmultiplegenomes.RAST.CDS.4292 or Pseudomonas_E_qingdaonensis_S29_bc29__testmultiplegenomes.RAST.CDS.4645) or (Pseudomonas_E_qingdaonensis_S29_bc29__testmultiplegenomes.RAST.CDS.4292 or Pseudomonas_E_qingdaonensis_S29_bc29__testmultiplegenomes.RAST.CDS.4645) | -
Transport of (R)-3-hydroxybutanoate [extraorganism-cytosol](passive) | (R)-3-hydroxybutyrate [extracellular space] <=> (R)-3-hydroxybutyrate [cytosol] | several | - | Pseudomonas_E_qingdaonensis_S29_bc29__testmultiplegenomes.RAST.CDS.1638 | -
Biotin Reversible Transport via Proton Symport | Biotin [extracellular space] + proton [extracellular space] <=> Biotin [cytosol] + proton [cytosol] | several | - | - | -
butanesulfonate transport via ABC system | ATP [cytosol] + butanesulfonate [extracellular space] + Water [cytosol] => ADP [cytosol] + butanesulfonate [cytosol] + proton [cytosol] + hydrogenphosphate [cytosol] | several | - | Pseudomonas_E_qingdaonensis_S29_bc29__testmultiplegenomes.RAST.CDS.4514 or ((Pseudomonas_E_qingdaonensis_S29_bc29__testmultiplegenomes.RAST.CDS.6151 or Pseudomonas_E_qingdaonensis_S29_bc29__testmultiplegenomes.RAST.CDS.1343) and (Pseudomonas_E_qingdaonensis_S29_bc29__testmultiplegenomes.RAST.CDS.5627 or Pseudomonas_E_qingdaonensis_S29_bc29__testmultiplegenomes.RAST.CDS.6150)) or Pseudomonas_E_qingdaonensis_S29_bc29__testmultiplegenomes.RAST.CDS.4510 or (Pseudomonas_E_qingdaonensis_S29_bc29__testmultiplegenomes.RAST.CDS.4508 or Pseudomonas_E_qingdaonensis_S29_bc29__testmultiplegenomes.RAST.CDS.4509) | -
Butyrate Transport via Proton Symport, Reversible | Butyrate [extracellular space] + proton [extracellular space] <=> Butyrate [cytosol] + proton [cytosol] | several | - | Pseudomonas_E_qingdaonensis_S29_bc29__testmultiplegenomes.RAST.CDS.1277 or Pseudomonas_E_qingdaonensis_S29_bc29__testmultiplegenomes.RAST.CDS.1276 | -
Benzamide transport via proton symport | Benzamide [extracellular space] + proton [extracellular space] <=> Benzamide [cytosol] + proton [cytosol] | several | - | - | -
beta-glucuronidase reaction product export Benzoate | benzoate [cytosol] => benzoate [extracellular space] | several | - | - | -
Calcium transport via proton antiport, irreversible | calcium(2+) [extracellular space] + proton [cytosol] => calcium(2+) [cytosol] + proton [extracellular space] | several | - | Pseudomonas_E_qingdaonensis_S29_bc29__testmultiplegenomes.RAST.CDS.4020 | -
Cob(1)alamin transport via ABC system | ATP [cytosol] + Cob(I)alamin [extracellular space] + Water [cytosol] => ADP [cytosol] + Cob(I)alamin [cytosol] + proton [cytosol] + hydrogenphosphate [cytosol] | several | 3.6.3.33 | Pseudomonas_E_qingdaonensis_S29_bc29__testmultiplegenomes.RAST.CDS.684 or Pseudomonas_E_qingdaonensis_S29_bc29__testmultiplegenomes.RAST.CDS.2773 | -
cadmium transport out via ABC system | ATP [cytosol] + Cadmium [cytosol] + Water [cytosol] => ADP [cytosol] + Cadmium [extracellular space] + proton [cytosol] + hydrogenphosphate [cytosol] | several | 3.6.3.3, 3.6.3.46 | Pseudomonas_E_qingdaonensis_S29_bc29__testmultiplegenomes.RAST.CDS.5206 or Pseudomonas_E_qingdaonensis_S29_bc29__testmultiplegenomes.RAST.CDS.4796 or Pseudomonas_E_qingdaonensis_S29_bc29__testmultiplegenomes.RAST.CDS.4031 or Pseudomonas_E_qingdaonensis_S29_bc29__testmultiplegenomes.RAST.CDS.4030 or Pseudomonas_E_qingdaonensis_S29_bc29__testmultiplegenomes.RAST.CDS.4766 or Pseudomonas_E_qingdaonensis_S29_bc29__testmultiplegenomes.RAST.CDS.4767 or Pseudomonas_E_qingdaonensis_S29_bc29__testmultiplegenomes.RAST.CDS.5205 | -
cadmium transport out via antiport, reversible | Cadmium [cytosol] + proton [extracellular space] + potassium [extracellular space] <=> Cadmium [extracellular space] + proton [cytosol] + potassium [cytosol] | several | - | Pseudomonas_E_qingdaonensis_S29_bc29__testmultiplegenomes.RAST.CDS.4784 | -
potassium transport via uniport reversible (facilitated diffusion) | potassium [extracellular space] <=> potassium [cytosol] | several | - | - | -
Zinc transport out via antiport | proton [extracellular space] + potassium [extracellular space] + Zinc [cytosol] <=> proton [cytosol] + potassium [cytosol] + Zinc [extracellular space] | several | - | Pseudomonas_E_qingdaonensis_S29_bc29__testmultiplegenomes.RAST.CDS.4784 | -
zinc transport via ABC system | ATP [cytosol] + Water [cytosol] + Zinc [extracellular space] => ADP [cytosol] + proton [cytosol] + hydrogenphosphate [cytosol] + Zinc [cytosol] | several | 3.6.3.5 | Pseudomonas_E_qingdaonensis_S29_bc29__testmultiplegenomes.RAST.CDS.4668 or Pseudomonas_E_qingdaonensis_S29_bc29__testmultiplegenomes.RAST.CDS.4671 or Pseudomonas_E_qingdaonensis_S29_bc29__testmultiplegenomes.RAST.CDS.4670 | -
L-cysteinylglycine transport via ABC system | ATP [cytosol] + L-cysteinylglycine [extracellular space] + Water [cytosol] => ADP [cytosol] + L-cysteinylglycine [cytosol] + proton [cytosol] + hydrogenphosphate [cytosol] | several | - | Pseudomonas_E_qingdaonensis_S29_bc29__testmultiplegenomes.RAST.CDS.1684 or Pseudomonas_E_qingdaonensis_S29_bc29__testmultiplegenomes.RAST.CDS.3573 or Pseudomonas_E_qingdaonensis_S29_bc29__testmultiplegenomes.RAST.CDS.3575 or (Pseudomonas_E_qingdaonensis_S29_bc29__testmultiplegenomes.RAST.CDS.3567 or Pseudomonas_E_qingdaonensis_S29_bc29__testmultiplegenomes.RAST.CDS.3571 or Pseudomonas_E_qingdaonensis_S29_bc29__testmultiplegenomes.RAST.CDS.3568) or Pseudomonas_E_qingdaonensis_S29_bc29__testmultiplegenomes.RAST.CDS.3572 or Pseudomonas_E_qingdaonensis_S29_bc29__testmultiplegenomes.RAST.CDS.3574 | -
choline transport via proton symport, reversible | Choline [extracellular space] + proton [extracellular space] <=> Choline [cytosol] + proton [cytosol] | several | - | (Pseudomonas_E_qingdaonensis_S29_bc29__testmultiplegenomes.RAST.CDS.642 or Pseudomonas_E_qingdaonensis_S29_bc29__testmultiplegenomes.RAST.CDS.4524 or Pseudomonas_E_qingdaonensis_S29_bc29__testmultiplegenomes.RAST.CDS.5298 or Pseudomonas_E_qingdaonensis_S29_bc29__testmultiplegenomes.RAST.CDS.5299) or (Pseudomonas_E_qingdaonensis_S29_bc29__testmultiplegenomes.RAST.CDS.2302 or Pseudomonas_E_qingdaonensis_S29_bc29__testmultiplegenomes.RAST.CDS.1995) | -
citrate transport in via proton symport | Citrate [extracellular space] + proton [extracellular space] => Citrate [cytosol] + proton [cytosol] | several | - | Pseudomonas_E_qingdaonensis_S29_bc29__testmultiplegenomes.RAST.CDS.4633 | -
Chloride/proton antiport | 2 Chloride [extracellular space] + proton [cytosol] <=> 2 Chloride [cytosol] + proton [extracellular space] | several | - | - | -
CO2 Transporter via Diffusion | Carbon dioxide [extracellular space] <=> Carbon dioxide [cytosol] | several | - | - | -
cytosine transport in via proton symport | cytosine [extracellular space] + proton [extracellular space] => cytosine [cytosol] + proton [cytosol] | several | - | (Pseudomonas_E_qingdaonensis_S29_bc29__testmultiplegenomes.RAST.CDS.2034 or Pseudomonas_E_qingdaonensis_S29_bc29__testmultiplegenomes.RAST.CDS.5334) or Pseudomonas_E_qingdaonensis_S29_bc29__testmultiplegenomes.RAST.CDS.1773 | -
Cytidine Transport in via Proton Symport, Reversible | Cytidine [extracellular space] + proton [extracellular space] <=> Cytidine [cytosol] + proton [cytosol] | several | - | Pseudomonas_E_qingdaonensis_S29_bc29__testmultiplegenomes.RAST.CDS.332 | -
deoxyadenosine transport in via proton symport reversible | 2-deoxyadenosine [extracellular space] + proton [extracellular space] <=> 2-deoxyadenosine [cytosol] + proton [cytosol] | several | - | Pseudomonas_E_qingdaonensis_S29_bc29__testmultiplegenomes.RAST.CDS.332 | -
D-Alanine Transport via Proton Symport | D-alanine [extracellular space] + proton [extracellular space] <=> D-alanine [cytosol] + proton [cytosol] | several | - | Pseudomonas_E_qingdaonensis_S29_bc29__testmultiplegenomes.RAST.CDS.5567 or Pseudomonas_E_qingdaonensis_S29_bc29__testmultiplegenomes.RAST.CDS.4122 or Pseudomonas_E_qingdaonensis_S29_bc29__testmultiplegenomes.RAST.CDS.4122 | -
d_Serine transport via proton symport | proton [extracellular space] + D-serine [extracellular space] <=> proton [cytosol] + D-serine [cytosol] | several | - | Pseudomonas_E_qingdaonensis_S29_bc29__testmultiplegenomes.RAST.CDS.4122 | -
D-Lactate Transport via Proton Symport | proton [extracellular space] + D-lactate [extracellular space] <=> proton [cytosol] + D-lactate [cytosol] | several | - | - | -
Ethanolamine transport in via proton symport | Ethanolamine [extracellular space] + proton [extracellular space] => Ethanolamine [cytosol] + proton [cytosol] | several | - | Pseudomonas_E_qingdaonensis_S29_bc29__testmultiplegenomes.RAST.CDS.5646 | -
ethanesulfonate transport via ABC system | ATP [cytosol] + ethanesulfonate [extracellular space] + Water [cytosol] => ADP [cytosol] + ethanesulfonate [cytosol] + proton [cytosol] + hydrogenphosphate [cytosol] | several | - | Pseudomonas_E_qingdaonensis_S29_bc29__testmultiplegenomes.RAST.CDS.4514 or ((Pseudomonas_E_qingdaonensis_S29_bc29__testmultiplegenomes.RAST.CDS.6151 or Pseudomonas_E_qingdaonensis_S29_bc29__testmultiplegenomes.RAST.CDS.1343) and (Pseudomonas_E_qingdaonensis_S29_bc29__testmultiplegenomes.RAST.CDS.5627 or Pseudomonas_E_qingdaonensis_S29_bc29__testmultiplegenomes.RAST.CDS.6150)) or Pseudomonas_E_qingdaonensis_S29_bc29__testmultiplegenomes.RAST.CDS.4510 or (Pseudomonas_E_qingdaonensis_S29_bc29__testmultiplegenomes.RAST.CDS.4509 or Pseudomonas_E_qingdaonensis_S29_bc29__testmultiplegenomes.RAST.CDS.4508) | -
ethanol reversible transport via proton symport | Ethanol [extracellular space] + proton [extracellular space] <=> Ethanol [cytosol] + proton [cytosol] | several | - | - | -
Folate Transport via Proton Symport | Folate [extracellular space] + proton [extracellular space] <=> Folate [cytosol] + proton [cytosol] | several | - | - | -
D-fructose transport via PEP:Pyr PTS | D-Fructose [extracellular space] + Phosphoenolpyruvate [cytosol] => D-Fructose 1-phosphate [cytosol] + Pyruvate [cytosol] | several | - | (Pseudomonas_E_qingdaonensis_S29_bc29__testmultiplegenomes.RAST.CDS.3742 or Pseudomonas_E_qingdaonensis_S29_bc29__testmultiplegenomes.RAST.CDS.3741) or (Pseudomonas_E_qingdaonensis_S29_bc29__testmultiplegenomes.RAST.CDS.3741 or Pseudomonas_E_qingdaonensis_S29_bc29__testmultiplegenomes.RAST.CDS.3742) or Pseudomonas_E_qingdaonensis_S29_bc29__testmultiplegenomes.RAST.CDS.3738 or Pseudomonas_E_qingdaonensis_S29_bc29__testmultiplegenomes.RAST.CDS.3738 | -
fumarate reversible transport via symport | Fumarate [extracellular space] + proton [extracellular space] <=> Fumarate [cytosol] + proton [cytosol] | several | - | Pseudomonas_E_qingdaonensis_S29_bc29__testmultiplegenomes.RAST.CDS.133 or Pseudomonas_E_qingdaonensis_S29_bc29__testmultiplegenomes.RAST.CDS.668 | -
D-galactonate transport via proton symport, reversible | D-Galactonate [extracellular space] + proton [extracellular space] <=> D-Galactonate [cytosol] + proton [cytosol] | several | - | Pseudomonas_E_qingdaonensis_S29_bc29__testmultiplegenomes.RAST.CDS.3845 | -
Galactitol transport via PEP:Pyr PTS | galactitol [extracellular space] + Phosphoenolpyruvate [cytosol] => Galactitol 1-phosphate [cytosol] + Pyruvate [cytosol] | several | - | Pseudomonas_E_qingdaonensis_S29_bc29__testmultiplegenomes.RAST.CDS.3742 or Pseudomonas_E_qingdaonensis_S29_bc29__testmultiplegenomes.RAST.CDS.3741 | -
D-glucosamine transport via PEP:Pyr PTS | D-Glucosamine [extracellular space] + Phosphoenolpyruvate [cytosol] => D-Glucosamine 6-phosphate [cytosol] + Pyruvate [cytosol] | several | - | Pseudomonas_E_qingdaonensis_S29_bc29__testmultiplegenomes.RAST.CDS.3741 or Pseudomonas_E_qingdaonensis_S29_bc29__testmultiplegenomes.RAST.CDS.3742 | -
D-glucose transport via ABC system | ATP [cytosol] + D-glucose [extracellular space] + Water [cytosol] => ADP [cytosol] + D-glucose [cytosol] + proton [cytosol] + hydrogenphosphate [cytosol] | several | 3.6.3.17 | Pseudomonas_E_qingdaonensis_S29_bc29__testmultiplegenomes.RAST.CDS.3466 | -
D-glucose transport via PEP:Pyr PTS | D-glucose [extracellular space] + Phosphoenolpyruvate [cytosol] => D-Glucose 6-phosphate [cytosol] + Pyruvate [cytosol] | several | - | (Pseudomonas_E_qingdaonensis_S29_bc29__testmultiplegenomes.RAST.CDS.3742 or Pseudomonas_E_qingdaonensis_S29_bc29__testmultiplegenomes.RAST.CDS.3741) or (Pseudomonas_E_qingdaonensis_S29_bc29__testmultiplegenomes.RAST.CDS.3742 or Pseudomonas_E_qingdaonensis_S29_bc29__testmultiplegenomes.RAST.CDS.3741) | -
L-glutamate transport via ABC system | ATP [cytosol] + L-glutamate [extracellular space] + Water [cytosol] => ADP [cytosol] + L-glutamate [cytosol] + proton [cytosol] + hydrogenphosphate [cytosol] | several | 3.6.3.21 | Pseudomonas_E_qingdaonensis_S29_bc29__testmultiplegenomes.RAST.CDS.6280 or Pseudomonas_E_qingdaonensis_S29_bc29__testmultiplegenomes.RAST.CDS.6282 or Pseudomonas_E_qingdaonensis_S29_bc29__testmultiplegenomes.RAST.CDS.6281 or (Pseudomonas_E_qingdaonensis_S29_bc29__testmultiplegenomes.RAST.CDS.6283 or Pseudomonas_E_qingdaonensis_S29_bc29__testmultiplegenomes.RAST.CDS.3659) | -
L-glutamate transport via proton symport, reversible | L-glutamate [extracellular space] + proton [extracellular space] <=> L-glutamate [cytosol] + proton [cytosol] | several | - | (Pseudomonas_E_qingdaonensis_S29_bc29__testmultiplegenomes.RAST.CDS.4645 or Pseudomonas_E_qingdaonensis_S29_bc29__testmultiplegenomes.RAST.CDS.4292) or (Pseudomonas_E_qingdaonensis_S29_bc29__testmultiplegenomes.RAST.CDS.4645 or Pseudomonas_E_qingdaonensis_S29_bc29__testmultiplegenomes.RAST.CDS.4292) | -
Glycyl-L-asparagine transport via ABC system | ATP [cytosol] + Glycyl-L-asparagine [extracellular space] + Water [cytosol] => ADP [cytosol] + Glycyl-L-asparagine [cytosol] + proton [cytosol] + hydrogenphosphate [cytosol] | several | - | Pseudomonas_E_qingdaonensis_S29_bc29__testmultiplegenomes.RAST.CDS.1684 | -
Glycyl-L-aspartate transport via ABC system | ATP [cytosol] + Glycyl-L-aspartate [extracellular space] + Water [cytosol] => ADP [cytosol] + Glycyl-L-aspartate [cytosol] + proton [cytosol] + hydrogenphosphate [cytosol] | several | - | Pseudomonas_E_qingdaonensis_S29_bc29__testmultiplegenomes.RAST.CDS.1684 | -
Glycine betaine transport via ABC system | ATP [cytosol] + glycine betaine [extracellular space] + Water [cytosol] => ADP [cytosol] + glycine betaine [cytosol] + proton [cytosol] + hydrogenphosphate [cytosol] | several | - | Pseudomonas_E_qingdaonensis_S29_bc29__testmultiplegenomes.RAST.CDS.253 or Pseudomonas_E_qingdaonensis_S29_bc29__testmultiplegenomes.RAST.CDS.254 | -
Glycine betaine transport via proton symport, reversible | glycine betaine [extracellular space] + proton [extracellular space] <=> glycine betaine [cytosol] + proton [cytosol] | several | - | (Pseudomonas_E_qingdaonensis_S29_bc29__testmultiplegenomes.RAST.CDS.2302 or Pseudomonas_E_qingdaonensis_S29_bc29__testmultiplegenomes.RAST.CDS.1995) or Pseudomonas_E_qingdaonensis_S29_bc29__testmultiplegenomes.RAST.CDS.4953 | -
Gly-Cys ABC transporter | ATP [cytosol] + Gly-Cys [extracellular space] + Water [cytosol] => ADP [cytosol] + Gly-Cys [cytosol] + proton [cytosol] + hydrogenphosphate [cytosol] | several | - | Pseudomonas_E_qingdaonensis_S29_bc29__testmultiplegenomes.RAST.CDS.1684 | -
Glycerol Transport via Channel | Glycerol [cytosol] <=> Glycerol [extracellular space] | several | - | Pseudomonas_E_qingdaonensis_S29_bc29__testmultiplegenomes.RAST.CDS.6287 | -
Glycyl-L-glutamine transport via ABC system | ATP [cytosol] + Glycyl-L-glutamine [extracellular space] + Water [cytosol] => ADP [cytosol] + Glycyl-L-glutamine [cytosol] + proton [cytosol] + hydrogenphosphate [cytosol] | several | - | Pseudomonas_E_qingdaonensis_S29_bc29__testmultiplegenomes.RAST.CDS.1684 | -
Glycyl-L-glutamate transport via ABC system | ATP [cytosol] + Glycyl-L-glutamate [extracellular space] + Water [cytosol] => ADP [cytosol] + Glycyl-L-glutamate [cytosol] + proton [cytosol] + hydrogenphosphate [cytosol] | several | - | Pseudomonas_E_qingdaonensis_S29_bc29__testmultiplegenomes.RAST.CDS.1684 | -
Transport of Glycylleucine by the Apical Pept1 Amino Acid Transporters | Glycylleucine [extracellular space] + proton [extracellular space] => Glycylleucine [cytosol] + proton [cytosol] | several | - | Pseudomonas_E_qingdaonensis_S29_bc29__testmultiplegenomes.RAST.CDS.1684 | -
Glycyl-L-methionine transport via ABC system | ATP [cytosol] + Glycyl-L-methionine [extracellular space] + Water [cytosol] => ADP [cytosol] + Glycyl-L-methionine [cytosol] + proton [cytosol] + hydrogenphosphate [cytosol] | several | - | Pseudomonas_E_qingdaonensis_S29_bc29__testmultiplegenomes.RAST.CDS.1684 | -
Glycyl-L-phenylalanine transport via ABC system | ATP [cytosol] + Glycylphenylalanine [extracellular space] + Water [cytosol] => ADP [cytosol] + Glycylphenylalanine [cytosol] + proton [cytosol] + hydrogenphosphate [cytosol] | several | - | Pseudomonas_E_qingdaonensis_S29_bc29__testmultiplegenomes.RAST.CDS.1684 | -
Glycyl-L-proline transport via ABC system | ATP [cytosol] + Glycylproline [extracellular space] + Water [cytosol] => ADP [cytosol] + Glycylproline [cytosol] + proton [cytosol] + hydrogenphosphate [cytosol] | several | - | Pseudomonas_E_qingdaonensis_S29_bc29__testmultiplegenomes.RAST.CDS.1684 | -
Glycyl-L-tyrosine transport via ABC system | ATP [cytosol] + Glycyl-L-tyrosine [extracellular space] + Water [cytosol] => ADP [cytosol] + Glycyl-L-tyrosine [cytosol] + proton [cytosol] + hydrogenphosphate [cytosol] | several | - | Pseudomonas_E_qingdaonensis_S29_bc29__testmultiplegenomes.RAST.CDS.1684 | -
Glycine Reversible Transport via Proton Symport | Glycine [extracellular space] + proton [extracellular space] <=> Glycine [cytosol] + proton [cytosol] | several | - | Pseudomonas_E_qingdaonensis_S29_bc29__testmultiplegenomes.RAST.CDS.4122 | -
Guanosine Transport in via Proton Symport Reversible | Guanosine [extracellular space] + proton [extracellular space] <=> Guanosine [cytosol] + proton [cytosol] | several | - | Pseudomonas_E_qingdaonensis_S29_bc29__testmultiplegenomes.RAST.CDS.332 | -
H2O Transport via Diffusion | Water [extracellular space] <=> Water [cytosol] | several | - | Pseudomonas_E_qingdaonensis_S29_bc29__testmultiplegenomes.RAST.CDS.2740 | -
Hexadecanoate transport via proton symport | proton [extracellular space] + Hexadecanoate (n-C16:0) [extracellular space] => proton [cytosol] + Hexadecanoate (n-C16:0) [cytosol] | several | - | Pseudomonas_E_qingdaonensis_S29_bc29__testmultiplegenomes.RAST.CDS.188 or Pseudomonas_E_qingdaonensis_S29_bc29__testmultiplegenomes.RAST.CDS.6845 or Pseudomonas_E_qingdaonensis_S29_bc29__testmultiplegenomes.RAST.CDS.187 | -
Heme transport via ABC system | ATP [cytosol] + Water [cytosol] + Protoheme [extracellular space] => ADP [cytosol] + proton [cytosol] + Protoheme [cytosol] + hydrogenphosphate [cytosol] | several | 3.6.3.41 | Pseudomonas_E_qingdaonensis_S29_bc29__testmultiplegenomes.RAST.CDS.2798 or Pseudomonas_E_qingdaonensis_S29_bc29__testmultiplegenomes.RAST.CDS.2797 or Pseudomonas_E_qingdaonensis_S29_bc29__testmultiplegenomes.RAST.CDS.2799 or Pseudomonas_E_qingdaonensis_S29_bc29__testmultiplegenomes.RAST.CDS.2796 | -
hexanesulfonate transport via ABC system | ATP [cytosol] + Water [cytosol] + hexanesulfonate [extracellular space] => ADP [cytosol] + proton [cytosol] + hexanesulfonate [cytosol] + hydrogenphosphate [cytosol] | several | - | Pseudomonas_E_qingdaonensis_S29_bc29__testmultiplegenomes.RAST.CDS.4514 or ((Pseudomonas_E_qingdaonensis_S29_bc29__testmultiplegenomes.RAST.CDS.5627 or Pseudomonas_E_qingdaonensis_S29_bc29__testmultiplegenomes.RAST.CDS.6150) and (Pseudomonas_E_qingdaonensis_S29_bc29__testmultiplegenomes.RAST.CDS.1343 or Pseudomonas_E_qingdaonensis_S29_bc29__testmultiplegenomes.RAST.CDS.6151)) or Pseudomonas_E_qingdaonensis_S29_bc29__testmultiplegenomes.RAST.CDS.4510 or (Pseudomonas_E_qingdaonensis_S29_bc29__testmultiplegenomes.RAST.CDS.4509 or Pseudomonas_E_qingdaonensis_S29_bc29__testmultiplegenomes.RAST.CDS.4508) | -
Mercury (Hg+2) ABC transporter | ATP [cytosol] + Water [cytosol] + Hg2+ [cytosol] => ADP [cytosol] + proton [cytosol] + Hg2+ [extracellular space] + hydrogenphosphate [cytosol] | several | - | Pseudomonas_E_qingdaonensis_S29_bc29__testmultiplegenomes.RAST.CDS.4030 or Pseudomonas_E_qingdaonensis_S29_bc29__testmultiplegenomes.RAST.CDS.4031 or Pseudomonas_E_qingdaonensis_S29_bc29__testmultiplegenomes.RAST.CDS.4796 or Pseudomonas_E_qingdaonensis_S29_bc29__testmultiplegenomes.RAST.CDS.5206 or Pseudomonas_E_qingdaonensis_S29_bc29__testmultiplegenomes.RAST.CDS.5205 or Pseudomonas_E_qingdaonensis_S29_bc29__testmultiplegenomes.RAST.CDS.4767 or Pseudomonas_E_qingdaonensis_S29_bc29__testmultiplegenomes.RAST.CDS.4766 | -
L-histidine transport via ABC system | ATP [cytosol] + Water [cytosol] + L-histidine [extracellular space] => ADP [cytosol] + proton [cytosol] + L-histidine [cytosol] + hydrogenphosphate [cytosol] | several | 3.6.3.21 | Pseudomonas_E_qingdaonensis_S29_bc29__testmultiplegenomes.RAST.CDS.36 or (Pseudomonas_E_qingdaonensis_S29_bc29__testmultiplegenomes.RAST.CDS.34 or Pseudomonas_E_qingdaonensis_S29_bc29__testmultiplegenomes.RAST.CDS.677) or (Pseudomonas_E_qingdaonensis_S29_bc29__testmultiplegenomes.RAST.CDS.2065 or Pseudomonas_E_qingdaonensis_S29_bc29__testmultiplegenomes.RAST.CDS.35 or Pseudomonas_E_qingdaonensis_S29_bc29__testmultiplegenomes.RAST.CDS.678) or (Pseudomonas_E_qingdaonensis_S29_bc29__testmultiplegenomes.RAST.CDS.4409 or Pseudomonas_E_qingdaonensis_S29_bc29__testmultiplegenomes.RAST.CDS.2067 or Pseudomonas_E_qingdaonensis_S29_bc29__testmultiplegenomes.RAST.CDS.676 or Pseudomonas_E_qingdaonensis_S29_bc29__testmultiplegenomes.RAST.CDS.675 or Pseudomonas_E_qingdaonensis_S29_bc29__testmultiplegenomes.RAST.CDS.32) or Pseudomonas_E_qingdaonensis_S29_bc29__testmultiplegenomes.RAST.CDS.2463 or Pseudomonas_E_qingdaonensis_S29_bc29__testmultiplegenomes.RAST.CDS.2464 | -
L-isoleucine transport via ABC system | ATP [cytosol] + Water [cytosol] + L-isoleucine [extracellular space] => ADP [cytosol] + proton [cytosol] + L-isoleucine [cytosol] + hydrogenphosphate [cytosol] | several | - | (Pseudomonas_E_qingdaonensis_S29_bc29__testmultiplegenomes.RAST.CDS.2130 or Pseudomonas_E_qingdaonensis_S29_bc29__testmultiplegenomes.RAST.CDS.82) or (Pseudomonas_E_qingdaonensis_S29_bc29__testmultiplegenomes.RAST.CDS.2129 or Pseudomonas_E_qingdaonensis_S29_bc29__testmultiplegenomes.RAST.CDS.81) or (Pseudomonas_E_qingdaonensis_S29_bc29__testmultiplegenomes.RAST.CDS.85 or Pseudomonas_E_qingdaonensis_S29_bc29__testmultiplegenomes.RAST.CDS.84) or (Pseudomonas_E_qingdaonensis_S29_bc29__testmultiplegenomes.RAST.CDS.1052 or Pseudomonas_E_qingdaonensis_S29_bc29__testmultiplegenomes.RAST.CDS.1051) or (Pseudomonas_E_qingdaonensis_S29_bc29__testmultiplegenomes.RAST.CDS.2131 or Pseudomonas_E_qingdaonensis_S29_bc29__testmultiplegenomes.RAST.CDS.83) or (Pseudomonas_E_qingdaonensis_S29_bc29__testmultiplegenomes.RAST.CDS.79 or Pseudomonas_E_qingdaonensis_S29_bc29__testmultiplegenomes.RAST.CDS.80 or Pseudomonas_E_qingdaonensis_S29_bc29__testmultiplegenomes.RAST.CDS.2128) | -
L-isoleucine reversible transport via proton symport | proton [extracellular space] + L-isoleucine [extracellular space] <=> proton [cytosol] + L-isoleucine [cytosol] | several | - | Pseudomonas_E_qingdaonensis_S29_bc29__testmultiplegenomes.RAST.CDS.1497 | -
Inosine Transport in via Proton Symport, Reversible | proton [extracellular space] + Inosine [extracellular space] <=> proton [cytosol] + Inosine [cytosol] | several | - | Pseudomonas_E_qingdaonensis_S29_bc29__testmultiplegenomes.RAST.CDS.332 | -
isethionate transport via ABC system | ATP [cytosol] + Water [cytosol] + Isethionic acid [extracellular space] => ADP [cytosol] + proton [cytosol] + Isethionic acid [cytosol] + hydrogenphosphate [cytosol] | several | - | Pseudomonas_E_qingdaonensis_S29_bc29__testmultiplegenomes.RAST.CDS.4514 or ((Pseudomonas_E_qingdaonensis_S29_bc29__testmultiplegenomes.RAST.CDS.6150 or Pseudomonas_E_qingdaonensis_S29_bc29__testmultiplegenomes.RAST.CDS.5627) and (Pseudomonas_E_qingdaonensis_S29_bc29__testmultiplegenomes.RAST.CDS.6151 or Pseudomonas_E_qingdaonensis_S29_bc29__testmultiplegenomes.RAST.CDS.1343)) or Pseudomonas_E_qingdaonensis_S29_bc29__testmultiplegenomes.RAST.CDS.4510 or (Pseudomonas_E_qingdaonensis_S29_bc29__testmultiplegenomes.RAST.CDS.4508 or Pseudomonas_E_qingdaonensis_S29_bc29__testmultiplegenomes.RAST.CDS.4509) | -
Potassium ABC transporter | ATP [cytosol] + Water [cytosol] + potassium [extracellular space] => ADP [cytosol] + proton [cytosol] + potassium [cytosol] + hydrogenphosphate [cytosol] | several | 3.6.3.10, 3.6.3.12 | (Pseudomonas_E_qingdaonensis_S29_bc29__testmultiplegenomes.RAST.CDS.2537 or Pseudomonas_E_qingdaonensis_S29_bc29__testmultiplegenomes.RAST.CDS.2536) or Pseudomonas_E_qingdaonensis_S29_bc29__testmultiplegenomes.RAST.CDS.2535 or Pseudomonas_E_qingdaonensis_S29_bc29__testmultiplegenomes.RAST.CDS.2538 | -
potassium irreversible transport  via proton symport | proton [extracellular space] + potassium [extracellular space] => proton [cytosol] + potassium [cytosol] | several | - | (Pseudomonas_E_qingdaonensis_S29_bc29__testmultiplegenomes.RAST.CDS.4732 or Pseudomonas_E_qingdaonensis_S29_bc29__testmultiplegenomes.RAST.CDS.4733) or Pseudomonas_E_qingdaonensis_S29_bc29__testmultiplegenomes.RAST.CDS.3132 or Pseudomonas_E_qingdaonensis_S29_bc29__testmultiplegenomes.RAST.CDS.2958 | -
L-cysteate transport via ABC system | L-cysteate(1-) [extracellular space] + ATP [cytosol] + Water [cytosol] => L-cysteate(1-) [cytosol] + ADP [cytosol] + proton [cytosol] + hydrogenphosphate [cytosol] | several | - | (Pseudomonas_E_qingdaonensis_S29_bc29__testmultiplegenomes.RAST.CDS.5627 or Pseudomonas_E_qingdaonensis_S29_bc29__testmultiplegenomes.RAST.CDS.6150) and (Pseudomonas_E_qingdaonensis_S29_bc29__testmultiplegenomes.RAST.CDS.1343 or Pseudomonas_E_qingdaonensis_S29_bc29__testmultiplegenomes.RAST.CDS.6151) | -
L-leucine transport via ABC system | ATP [cytosol] + Water [cytosol] + L-leucine [extracellular space] => ADP [cytosol] + proton [cytosol] + L-leucine [cytosol] + hydrogenphosphate [cytosol] | several | - | (Pseudomonas_E_qingdaonensis_S29_bc29__testmultiplegenomes.RAST.CDS.2130 or Pseudomonas_E_qingdaonensis_S29_bc29__testmultiplegenomes.RAST.CDS.82) or (Pseudomonas_E_qingdaonensis_S29_bc29__testmultiplegenomes.RAST.CDS.2129 or Pseudomonas_E_qingdaonensis_S29_bc29__testmultiplegenomes.RAST.CDS.81) or (Pseudomonas_E_qingdaonensis_S29_bc29__testmultiplegenomes.RAST.CDS.84 or Pseudomonas_E_qingdaonensis_S29_bc29__testmultiplegenomes.RAST.CDS.85) or (Pseudomonas_E_qingdaonensis_S29_bc29__testmultiplegenomes.RAST.CDS.1051 or Pseudomonas_E_qingdaonensis_S29_bc29__testmultiplegenomes.RAST.CDS.1052) or Pseudomonas_E_qingdaonensis_S29_bc29__testmultiplegenomes.RAST.CDS.1053 or (Pseudomonas_E_qingdaonensis_S29_bc29__testmultiplegenomes.RAST.CDS.83 or Pseudomonas_E_qingdaonensis_S29_bc29__testmultiplegenomes.RAST.CDS.2131) or (Pseudomonas_E_qingdaonensis_S29_bc29__testmultiplegenomes.RAST.CDS.79 or Pseudomonas_E_qingdaonensis_S29_bc29__testmultiplegenomes.RAST.CDS.2128 or Pseudomonas_E_qingdaonensis_S29_bc29__testmultiplegenomes.RAST.CDS.80) | -

Subsystem: Transport, extracellular